Lactobacillus paracasei subsp. paracasei Lpp17 (Tjmoutinho/Lactobacillus): genome-scale metabolic model of Lacticaseibacillus paracasei subsp. paracasei Lpp17
File 1256220.3.xml in the GitHub repository Tjmoutinho/Lactobacillus.

The model has 1125 reactions, 1170 metabolites and 625 genes. Metabolites by compartment: cytosol 1064, extracellular 106.
The model file names no subsystems; reactions are grouped by the subsystem or pathway that their identifiers have in BiGG, VMH, KEGG or MetaCyc, so a group may be only a fragment of its pathway.

Subsystems (reactions, genes):
- Reactions with no subsystem: 299, 223
- Transport: 112, 118
- Exchange and demand reactions: 107, 0
- Purine metabolism: 52, 39
- Pyrimidine metabolism: 45, 37
- Glycolysis / Gluconeogenesis: 23, 35
- Glycine, serine and threonine metabolism: 21, 24
- Pentose phosphate pathway: 18, 25
- Galactose metabolism: 16, 26
- Histidine metabolism: 15, 16
- Porphyrin and chlorophyll metabolism: 14, 3
- Valine, leucine and isoleucine degradation: 13, 5
- Alanine, aspartate and glutamate metabolism: 13, 14
- Amino sugar and nucleotide sugar metabolism: 13, 14
- Fatty acid biosynthesis: 12, 5
- Cysteine and methionine metabolism: 11, 14
- Starch and sucrose metabolism: 11, 17
- Pantothenate and CoA biosynthesis: 11, 8
- Arginine and proline metabolism: 11, 10
- One carbon pool by folate: 11, 7
- Pyruvate metabolism: 11, 20
- Glycerophospholipid metabolism: 10, 9
- Nicotinate and nicotinamide metabolism: 10, 9
- Pentose and glucuronate interconversions: 9, 11
- Terpenoid backbone biosynthesis: 9, 10
- Streptomycin biosynthesis: 8, 8
- Lysine biosynthesis: 8, 6
- Propanoate metabolism: 8, 11
- Vitamin B6 metabolism: 8, 5
- Peptidoglycan biosynthesis: 7, 5
- Thiamine metabolism: 7, 8
- Phenylalanine, tyrosine and tryptophan biosynthesis: 7, 9
- Fructose and mannose metabolism: 7, 12
- Glyoxylate and dicarboxylate metabolism: 7, 10
- Naphthalene degradation: 7, 3
- Ubiquinone and other terpenoid-quinone biosynthesis: 7, 6
- Primary bile acid biosynthesis: 6, 3
- Fatty acid elongation: 6, 1
- Inositol phosphate metabolism: 6, 7
- Anthocyanin biosynthesis: 6, 1
- Glutathione metabolism: 5, 6
- Butanoate metabolism: 5, 4
- Sphingolipid metabolism: 4, 5
- Methane metabolism: 4, 8
- Atrazine degradation: 4, 2
- Retinol metabolism: 4, 3
- Folate biosynthesis: 4, 2
- Citrate cycle (TCA cycle): 3, 2
- beta-Alanine metabolism: 3, 4
- Glycerolipid metabolism: 3, 5
- Ascorbate and aldarate metabolism: 3, 3
- Taurine and hypotaurine metabolism: 3, 4
- Geraniol degradation: 3, 1
- Riboflavin metabolism: 3, 2
- Carbon fixation in photosynthetic organisms: 3, 5
- Chloroalkane and chloroalkene degradation: 3, 3
- Drug metabolism - cytochrome P450: 3, 2
- Tryptophan metabolism: 3, 2
- D-Glutamine and D-glutamate metabolism: 3, 3
- Limonene and pinene degradation: 2, 1
- glycerol-3-phosphate to cytochrome bo oxidase electron transfer: 2, 1
- Phenylalanine metabolism: 2, 5
- Fatty Acid Degradation: 2, 3
- Steroid biosynthesis: 2, 1
- Arachidonic acid metabolism: 2, 1
- Ether lipid metabolism: 2, 1
- Polycyclic aromatic hydrocarbon degradation: 2, 1
- Lysine degradation: 2, 1
- D-Alanine metabolism: 2, 2
- Carotenoid biosynthesis: 2, 2
- Glycosphingolipid biosynthesis - ganglio series: 2, 2
- Benzoate degradation: 2, 2
- long-chain fatty acid activation: 2, 1
- Drug metabolism - other enzymes: 2, 2
- C5-Branched dibasic acid metabolism: 2, 2
- Tyrosine metabolism: 2, 4
- superpathway of chorismate metabolism: 2, 0
- Biosynthesis of siderophore group nonribosomal peptides: 1, 1
- S-adenosyl-L-methionine cycle I: 1, 1
- superpathway of purines degradation in plants: 1, 1
- superpathway of (Kdo)2-lipid A biosynthesis: 1, 1
- (aminomethyl)phosphonate degradation: 1, 2
- Phosphonate and phosphinate metabolism: 1, 1
- 2-deoxy-D-glucose 6-phosphate degradation: 1, 1
- pyruvate fermentation to opines: 1, 1
- fructan biosynthesis: 1, 2
- glycerol degradation I: 1, 2
- citrate lyase activation: 1, 1
- Clavulanic acid biosynthesis: 1, 1
- Synthesis and degradation of ketone bodies: 1, 1
- Lipoic acid metabolism: 1, 1
- succinoglycan biosynthesis: 1, 2
- Selenocompound metabolism: 1, 2
- superoxide radicals degradation: 1, 1
- Flavone and flavonol biosynthesis: 1, 1
- rubber biosynthesis: 1, 1
- Nitrogen metabolism: 1, 1
- sophoraflavanone G biosynthesis: 1, 1
- glycerol degradation V: 1, 3
- heterolactic fermentation: 1, 3
- ATP biosynthesis: 1, 5
- Lipopolysaccharide biosynthesis: 1, 1
- superpathway of methylglyoxal degradation: 1, 2
- dibenzothiophene desulfurization: 1, 2
- lactose degradation II: 1, 1
- Cyanoamino acid metabolism: 1, 1
- ophiobolin F biosynthesis: 1, 3
- Metabolism of xenobiotics by cytochrome P450: 1, 2
- vicianin bioactivation: 1, 1
- L-lysine biosynthesis V: 1, 1
- superpathway of cytosolic glycolysis (plants), pyruvate dehydrogenase and TCA cycle: 1, 1
- sedoheptulose bisphosphate bypass: 1, 2
- Polyketide sugar unit biosynthesis: 1, 1
- pentose phosphate pathway (oxidative branch) I: 1, 1
- 2'-deoxymugineic acid phytosiderophore biosynthesis: 1, 1
- superpathway of pentose and pentitol degradation: 1, 1
- poly(ribitol phosphate) wall teichoic acid biosynthesis I (B. subtilis): 1, 0
- enterobacterial common antigen biosynthesis: 1, 0

Biomass reaction GramPositiveBiomass auto biomass: 41.2914 ATP + 0.00793966 NAD + 0.00793966 NADP + 0.00793966 CoA + 0.00793966 FAD + 0.00793966 Pyridoxal phosphate + 0.00793966 S-Adenosyl-L-methionine + 0.261005 L-Glutamate + 0.00793966 Heme + 0.00793966 Mn2+ + 0.409331 Glycine + 0.00793966 Zn2+ + 0.267561 L-Alanine + 0.0424026 GTP + 0.323695 L-Lysine + 0.148326 L-Aspartate + 0.00793966 GSH + 0.00793966 Sulfate + 0.193398 L-Arginine + 0.0261242 CTP + 0.261005 L-Glutamine + 0.216753 L-Serine + 0.00793966 TPP + 0.00793966 Cu2+ + 0.113498 L-Methionine + 0.0282247 UTP + 0.00793966 Ca2+ + 0.0544956 L-Tryptophan + 0.176189 L-Phenylalanine + 41.257 H+ + 0.11104 L-Tyrosine + 0.056954 L-Cysteine + 0.00793966 Tetrahydrofolate + 0.00793966 Cl- + 0.34746 L-Leucine + 0.0144047 dATP + 0.00793966 Putrescine + 0.0819482 L-Histidine + 0.161028 L-Proline + 0.148326 L-Asparagine + 0.00793966 Co2+ + 0.307716 L-Valine + 0.186842 L-Threonine + 0.00793966 Calomide + 0.00793966 10-Formyltetrahydrofolate + 0.00793966 K+ + 0.00793966 Riboflavin + 0.0124697 dGTP + 0.00793966 Mg + 0.00793966 Spermidine + 0.270429 L-Isoleucine + 0.00793966 5-Methyltetrahydrofolate + 0.0124697 dCTP + 0.0144047 TTP + 0.00793966 Siroheme + 0.00180606 Bactoprenyl diphosphate + 0.00793966 Fe2+ + 0.00793966 fe3 + 0.00180606 tcam + 0.00793966 ACP + 0.00793966 2-Demethylmenaquinone 8 + 0.00793966 Menaquinone 8 + 0.00858713 phosphatidylethanolamine dioctadecanoyl + 0.00858713 Phosphatidylglycerol dioctadecanoyl + 0.00793966 Ubiquinone-8 + 0.00180606 Peptidoglycan polymer (n subunits) + 0.00180606 glycerol teichoic acid (n=45), linked, unsubstituted + 0.00180606 glycerol teichoic acid (n=45), linked, D-ala substituted + 0.00180606 glycerol teichoic acid (n=45), linked, glucose substituted + 0.00858713 Diisoheptadecanoylphosphatidylethanolamine + 0.00858713 Dianteisoheptadecanoylphosphatidylethanolamine + 0.00858713 Diisoheptadecanoylphosphatidylglycerol + 0.00858713 Dianteisoheptadecanoylphosphatidylglycerol + 0.00180606 Stearoyllipoteichoic acid (n=24), linked, unsubstituted + 0.00180606 Isoheptadecanoyllipoteichoic acid (n=24), linked, unsubstituted + 0.00180606 Anteisoheptadecanoyllipoteichoic acid (n=24), linked, unsubstituted + 0.00180606 Stearoyllipoteichoic acid (n=24), linked, glucose substituted + 0.00180606 Isoheptadecanoyllipoteichoic acid (n=24), linked, glucose substituted + 0.00180606 Anteisoheptadecanoyllipoteichoic acid (n=24), linked, glucose substituted + 0.00180606 Stearoyllipoteichoic acid (n=24), linked, N-acetyl-D-glucosamine + 0.00180606 Isoheptadecanoyllipoteichoic acid (n=24), linked, N-acetyl-D-glucosamine + 0.00180606 Anteisoheptadecanoyllipoteichoic acid (n=24), linked, N-acetyl-D-glucosamine + 0.00180606 Stearoyllipoteichoic acid (n=24), linked, D-alanine substituted + 0.00180606 Isoheptadecanoyllipoteichoic acid (n=24), linked, D-alanine substituted + 0.00180606 Anteisoheptadecanoyllipoteichoic acid (n=24), linked, D-alanine substituted + 0.00858713 Stearoylcardiolipin (B. subtilis) + 0.00858713 Isoheptadecanoylcardiolipin (B. subtilis) + 0.00858713 Anteisoheptadecanoylcardiolipin (B. subtilis) + Protein biosynthesis + DNA replication + RNA transcription => 45.354 H2O + 41.257 ADP + 41.2491 Phosphate + 0.184895 PPi + 0.00793966 Dimethylbenzimidazole + 0.00793966 Cobinamide + Biomass + 0.00793966 apo-ACP + 0.00722423 Peptidoglycan polymer (n-1 subunits)